Salmonella_enterica_subsp._enterica_serovar_Typhimurium_str._LT2_SEED_model (yw595/SEED): superpathway of chorismate metabolism
Organism: Salmonella enterica subsp. enterica serovar Typhimurium str. LT2
3 reactions and 3 genes.
The model file names no subsystems; reactions are grouped by the subsystem or pathway that their identifiers have in BiGG, VMH, KEGG or MetaCyc, so a group may be only a fragment of its pathway.

reaction | equation | compartment | EC | gene rule | PMID
rxn08333: 1,4-dihydroxy-2-naphthoate octaprenyltransferase | H+ + 1-4-Dihydroxy-2-naphthoate + Farnesylfarnesylgeraniol -> CO2 + PPi + 2-Demethylmenaquinol 8 | cytosol | 2.5.1.74 | peg.4311 | -
rxn00299: GTP 7,8-8,9-dihydrolase | H2O + GTP -> Formate + H+ + 7,8-Dihydroneopterin 3'-triphosphate | cytosol | 3.5.4.16 | peg.2320 | -
rxn01093: ATP:2,3-dihydroxybenzoate adenylyltransferase | ATP + H+ + 2,3-Dihydroxybenzoate <-> PPi + (2,3-Dihydroxybenzoyl)adenylate | cytosol | 6.3.2.- | peg.628 | -